Fructose and mannose metabolism in Helicobacter pylori (strain 908)
Subsystem of Path2Models BMID000000142640, a genome-scale metabolic model of Helicobacter pylori (strain 908). It holds 10 reactions and 7 genes.
The model assigns no subsystems; reactions are grouped by the KEGG pathway of their KEGG reaction, so a group may be only a fragment of its pathway. Arrows are two-way because the pipeline did not curate directions.

reaction | equation | compartment | EC | gene rule | PMID
D-fructose-1,6-bisphosphate D-glyceraldehyde-3-phosphate-lyase (glycerone-phosphate-forming) | D-fructofuranose 1,6-bisphosphate(4-) <-> D-glyceraldehyde 3-phosphate + glycerone phosphate | intracellular | 4.1.2.13 | hp908_0184 | -
D-glyceraldehyde-3-phosphate aldose-ketose-isomerase | glycerone phosphate <-> D-glyceraldehyde 3-phosphate | intracellular | 5.3.1.1 | hp908_0203 | -
D-Fructose 1-phosphate D-glyceraldehyde-3-phosphate-lyase | D-glyceraldehyde + glycerone phosphate <-> D-fructofuranose 1-phosphate(2-) | intracellular | 4.1.2.13 | hp908_0184 | -
L-Fuculose-1-phosphate lactaldehyde-lyase | (S)-lactaldehyde + glycerone phosphate <-> L-fuculose 1-phosphate(2-) | intracellular | 4.1.2.17 | hp908_0123 | -
D-Fructose-1,6-bisphosphate 1-phosphohydrolase | H2O + D-fructofuranose 1,6-bisphosphate(4-) <-> beta-D-fructofuranose 6-phosphate(2-) + phosphate | intracellular | 3.1.3.11 | hp908_1544 | -
ATP:D-fructose-6-phosphate 1-phosphotransferase | H(+) + D-fructofuranose 1,6-bisphosphate(4-) + ADP <-> ATP + beta-D-fructofuranose 6-phosphate(2-) | intracellular | 2.7.1.11 | hp908_1544 | -
diphosphate:D-fructose-6-phosphate 1-phosphotransferase | H(+) + D-fructofuranose 1,6-bisphosphate(4-) + phosphate <-> diphosphate(3-) + beta-D-fructofuranose 6-phosphate(2-) | intracellular | 2.7.1.90 | hp908_1544 | -
D-mannose 6-phosphate 1,6-phosphomutase | alpha-D-mannose 1-phosphate(2-) <-> D-mannopyranose 6-phosphate(2-) | intracellular | 5.4.2.8 | hp908_1275 | -
GDP-L-fucose:NADP+ 4-oxidoreductase (3,5-epimerizing) | H(+) + GDP-4-dehydro-6-deoxy-alpha-D-mannose(2-) + NADPH <-> GDP-beta-L-fucose(2-) + NADP(+) | intracellular | 1.1.1.271 | hp908_0048 | -
GDP-mannose 4,6-hydro-lyase (GDP-4-dehydro-6-deoxy-D-mannose-forming) | H2O + GDP-4-dehydro-6-deoxy-alpha-D-mannose(2-) <-> GDP-alpha-D-mannose | intracellular | 4.2.1.47 | hp908_0046 | -

Genes: hp908_0184, hp908_0203, hp908_1544, hp908_1275, hp908_0048, hp908_0046, hp908_0123